Transport in an organism or community that the file does not name (part 26 of 111)
Subsystem of modelKMX_COL (edkerk/pcSecYeastSpecies), a genome-scale metabolic model of an organism or community that the file does not name. It holds 21465 reactions and 269 genes.
The model file names no subsystems; reactions are grouped by the subsystem or pathway that their identifiers have in BiGG, VMH, KEGG or MetaCyc, so a group may be only a fragment of its pathway.

3411. KLMA_40511_OG_M1_COPII_common_ERGLA_Ypt1p_Uso1p_bug1p_Bet3p_Bet5p_Trs20p_Trs23p_Trs31p_Trs33p COPII fusion (KLMA_40511_COPII_ERGL_sec_Ypt1p_Uso1p_bug1p_Bet3p_Bet5p_Trs20p_Trs23p_Trs31p_Trs33p_complex)
   H2O [cytoplasm] + GTP [cytoplasm] + KLMA 40511 OG M1 COP coated [cytoplasm] => H+ [cytoplasm] + phosphate [cytoplasm] + GDP [cytoplasm] + KLMA 40511 OG M1[Golgi] [Golgi]

3412. KLMA_40528_OG_M1_ERNG_FLI_NG_Cwh41p_complex ER Glycan trimming I (KLMA_40528_ERNG_FLI_NG_sec_Cwh41p_complex)
   H2O[endoplasmic reticulum] + KLMA_40528_OG_M1_G3M9 [endoplasmic reticulum] => D-glucose[endoplasmic reticulum] + KLMA_40528_OG_M1_G2M9 [endoplasmic reticulum]

3413. KLMA_40528_OG_M1_ERNG_FLII_NG_Rot2p_complex ER Glycan trimming II (KLMA_40528_ERNG_FLII_NG_sec_Rot2p_complex)
   H2O[endoplasmic reticulum] + KLMA_40528_OG_M1_G2M9 [endoplasmic reticulum] => D-glucose[endoplasmic reticulum] + KLMA_40528_OG_M1_G1M9 [endoplasmic reticulum]

3414. KLMA_40528_OG_M1_ERNG_FLIII_NG_Rot2p_complex ER Glycan trimming III (KLMA_40528_ERNG_FLIII_NG_sec_Rot2p_complex)
   H2O[endoplasmic reticulum] + KLMA_40528_OG_M1_G1M9 [endoplasmic reticulum] => D-glucose[endoplasmic reticulum] + KLMA_40528_OG_M1_M9 [endoplasmic reticulum]

3415. KLMA_40528_OG_M1_ERNG_FLIV_NG_Mns1p_complex ER demanosylation I (KLMA_40528_ERNG_FLIV_NG_sec_Mns1p_complex)
   H2O[endoplasmic reticulum] + KLMA_40528_OG_M1_M9 [endoplasmic reticulum] => D-mannose [endoplasmic reticulum] + KLMA_40528_OG_M1_M8 [endoplasmic reticulum]

3416. KLMA_40528_OG_M1_M8_COPII_TransM_ERGL1B_sec_Sec12p_Sar1p_Sec23p_Sec24p_Bet1p_Bos1p_complex Pre budding complex forming for soluble proteins (KLMA_40528_COPII_TransM_ERGL1B_sec_Sec12p_Sar1p_Sec23p_Sec24p_Bet1p_Bos1p_complex)
   H2O[endoplasmic reticulum] + GTP [endoplasmic reticulum] + KLMA_40528_OG_M1_M8 [endoplasmic reticulum] => H+[endoplasmic reticulum] + GDP [endoplasmic reticulum] + phosphate [endoplasmic reticulum] + KLMA_40528_OG_M1_M8_COP_coated [endoplasmic reticulum]

3417. KLMA_40528_OG_M1_M8_COPII_common_ERGLA_Sec12p_Sar1p_Sec23p_Sec24p_Erv29p COPII formation (KLMA_40528_COPII_ERGL_sec_Sec13p_Sec31p_Sec16p_Sed4p_Sec5p_Sec17p_complex)
   KLMA_40528_OG_M1_M8_COP_coated [endoplasmic reticulum] => KLMA 40528 OG M1 M8 COP coated [cytoplasm]

3418. KLMA_40528_OG_M1_M8_COPII_common_ERGLA_Ypt1p_Uso1p_bug1p_Bet3p_Bet5p_Trs20p_Trs23p_Trs31p_Trs33p COPII fusion (KLMA_40528_COPII_ERGL_sec_Ypt1p_Uso1p_bug1p_Bet3p_Bet5p_Trs20p_Trs23p_Trs31p_Trs33p_complex)
   H2O [cytoplasm] + GTP [cytoplasm] + KLMA 40528 OG M1 M8 COP coated [cytoplasm] => H+ [cytoplasm] + phosphate [cytoplasm] + GDP [cytoplasm] + KLMA 40528 OG M1 M8[Golgi] [Golgi]

3419. KLMA 40528 OG M1 M9 ERAD misfold sec Kar2p complex (KLMA_40528_misfold_ERAD_sec_Kar2p_complex)
   13 H2O[endoplasmic reticulum] + 13 ATP [endoplasmic reticulum] + KLMA_40528_OG_M1_M9 [endoplasmic reticulum] => 13 H+[endoplasmic reticulum] + 13 phosphate [endoplasmic reticulum] + 13 ADP [endoplasmic reticulum] + KLMA_40528_OG_M1_M9_misf [endoplasmic reticulum]

3420. KLMA_40528_OG_M1_M9_ER demanosylation_s_ERAD3A_sec_Mns1p_complex (KLMA_40528_ERAD3A_sec_Mns1p_complex)
   H2O[endoplasmic reticulum] + KLMA_40528_OG_M1_M9_misf_G1 [endoplasmic reticulum] => D-mannose [endoplasmic reticulum] + KLMA_40528_OG_M1_M9_misf_G2 [endoplasmic reticulum]

3421. KLMA_40528_OG_M1_M9_ERNG_FL_NG_Htm1p_Pdi1P complex ER demanosylation (KLMA_40528_ERAD4A_sec_Mnl1p_Pdi1p_complex)
   H2O[endoplasmic reticulum] + KLMA_40528_OG_M1_M9_misf_G2 [endoplasmic reticulum] => D-mannose [endoplasmic reticulum] + KLMA_40528_OG_M1_M9_misf_G3 [endoplasmic reticulum]

3422. KLMA 40528 OG M1 M9 cycle accumulation sec acc kar2p complex (KLMA_40528_cycle_accumulation_sec_acc_Kar2p_complex)
   130 H2O[endoplasmic reticulum] + 130 ATP [endoplasmic reticulum] + KLMA_40528_OG_M1_M9_misf2 [endoplasmic reticulum] => 130 H+[endoplasmic reticulum] + 130 phosphate [endoplasmic reticulum] + 130 ADP [endoplasmic reticulum] + KLMA_40528_OG_M1_M9_misfolding_acc [endoplasmic reticulum]

3423. KLMA 40537 ERAD misfold sec Kar2p complex (KLMA_40537_misfold_ERAD_sec_Kar2p_complex)
   8 H2O[endoplasmic reticulum] + 8 ATP [endoplasmic reticulum] + KLMA_40537 [endoplasmic reticulum] => 8 H+[endoplasmic reticulum] + 8 phosphate [endoplasmic reticulum] + 8 ADP [endoplasmic reticulum] + KLMA_40537_misf [endoplasmic reticulum]

3424. KLMA 40537 cycle accumulation sec acc kar2p complex (KLMA_40537_cycle_accumulation_sec_acc_Kar2p_complex)
   80 H2O[endoplasmic reticulum] + 80 ATP [endoplasmic reticulum] + KLMA_40537_misf2 [endoplasmic reticulum] => 80 H+[endoplasmic reticulum] + 80 phosphate [endoplasmic reticulum] + 80 ADP [endoplasmic reticulum] + KLMA_40537_misfolding_acc [endoplasmic reticulum]

3425. KLMA_40537_s_COPII_normal_ERGL1A_sec_Sec12p_Sar1p_Sec23p_Sec24p_Erv29p_Bet1p_Bos1p_complex Pre budding complex forming for soluble proteins (KLMA_40537_COPII_normal_ERGL1A_sec_Sec12p_Sar1p_Sec23p_Sec24p_Erv29p_Bet1p_Bos1p_complex)
   H2O[endoplasmic reticulum] + GTP [endoplasmic reticulum] + KLMA_40537 [endoplasmic reticulum] => H+[endoplasmic reticulum] + GDP [endoplasmic reticulum] + phosphate [endoplasmic reticulum] + KLMA_40537_COP_coated [endoplasmic reticulum]

3426. KLMA_40537_COPII_common_ERGLA_Sec12p_Sar1p_Sec23p_Sec24p_Erv29p COPII formation (KLMA_40537_COPII_ERGL_sec_Sec13p_Sec31p_Sec16p_Sed4p_Sec5p_Sec17p_complex)
   KLMA_40537_COP_coated [endoplasmic reticulum] => KLMA 40537 COP coated [cytoplasm]

3427. KLMA_40537_COPII_common_ERGLA_Ypt1p_Uso1p_bug1p_Bet3p_Bet5p_Trs20p_Trs23p_Trs31p_Trs33p COPII fusion (KLMA_40537_COPII_ERGL_sec_Ypt1p_Uso1p_bug1p_Bet3p_Bet5p_Trs20p_Trs23p_Trs31p_Trs33p_complex)
   H2O [cytoplasm] + GTP [cytoplasm] + KLMA 40537 COP coated [cytoplasm] => H+ [cytoplasm] + phosphate [cytoplasm] + GDP [cytoplasm] + KLMA_40537[Golgi] [Golgi]

3428. KLMA_40539_GPI_removal of the unsaturated acyl chain at the sn-2 position of diacylglycerol to form lyso-GPI_Per1p (KLMA_40539_GPIRIII_sec_Per1p_complex)
   H2O[endoplasmic reticulum] + KLMA_40539_GPI_G2 [endoplasmic reticulum] => oleate [endoplasmic reticulum] + KLMA_40539_GPI_G3 [endoplasmic reticulum]

3429. KLMA_40539_GPI_G6_M9_ER demanosylation_s_ERAD3A_sec_Mns1p_complex (KLMA_40539_ERAD3A_sec_Mns1p_complex)
   2 H2O[endoplasmic reticulum] + KLMA_40539_GPI_G6_M9_misf_G1 [endoplasmic reticulum] => 2 D-mannose [endoplasmic reticulum] + KLMA_40539_GPI_G6_M9_misf_G2 [endoplasmic reticulum]

3430. KLMA_40539_GPI_G6_M9_ERNG_FL_NG_Htm1p_Pdi1P complex ER demanosylation (KLMA_40539_ERAD4A_sec_Mnl1p_Pdi1p_complex)
   2 H2O[endoplasmic reticulum] + KLMA_40539_GPI_G6_M9_misf_G2 [endoplasmic reticulum] => 2 D-mannose [endoplasmic reticulum] + KLMA_40539_GPI_G6_M9_misf_G3 [endoplasmic reticulum]

3431. KLMA 40539 GPI G6 M9 GPImisfoldII (KLMA_40539_ERAD5A)
   H2O[endoplasmic reticulum] + KLMA_40539_GPI_G6_M9_misf_G3 [endoplasmic reticulum] => 6-O-2-O-alpha-D-mannosyl-(1-2)-{alpha-D-mannosyl-2-O-((2-aminoethyl)phosphoryl)-(1-2)-alpha-D-mannosyl-(1-6)-2-O-((2-aminoethyl)phosphoryl)-alpha-D-mannosyl-(1-4)-alpha-D-glucosaminyl}-O-inositol-P-ceramide C (C26) [endoplasmic reticulum] + KLMA_40539_GPI_G6_M9_misf_G4 [endoplasmic reticulum]

3432. KLMA 40539 GPI G6 M9 cycle accumulation sec acc kar2p complex (KLMA_40539_cycle_accumulation_sec_acc_Kar2p_complex)
   130 H2O[endoplasmic reticulum] + 130 ATP [endoplasmic reticulum] + KLMA_40539_GPI_G6_M9_misf2 [endoplasmic reticulum] => 130 H+[endoplasmic reticulum] + 130 phosphate [endoplasmic reticulum] + 130 ADP [endoplasmic reticulum] + KLMA_40539_GPI_G6_M9_misfolding_acc [endoplasmic reticulum]

3433. KLMA_40569_ERNG_FLI_NG_Cwh41p_complex ER Glycan trimming I (KLMA_40569_ERNG_FLI_NG_sec_Cwh41p_complex)
   3 H2O[endoplasmic reticulum] + KLMA_40569_G3M9 [endoplasmic reticulum] => 3 D-glucose[endoplasmic reticulum] + KLMA_40569_G2M9 [endoplasmic reticulum]

3434. KLMA_40569_ERNG_FLII_NG_Rot2p_complex ER Glycan trimming II (KLMA_40569_ERNG_FLII_NG_sec_Rot2p_complex)
   3 H2O[endoplasmic reticulum] + KLMA_40569_G2M9 [endoplasmic reticulum] => 3 D-glucose[endoplasmic reticulum] + KLMA_40569_G1M9 [endoplasmic reticulum]

3435. KLMA_40569_ERNG_FLIII_NG_Rot2p_complex ER Glycan trimming III (KLMA_40569_ERNG_FLIII_NG_sec_Rot2p_complex)
   3 H2O[endoplasmic reticulum] + KLMA_40569_G1M9 [endoplasmic reticulum] => 3 D-glucose[endoplasmic reticulum] + KLMA_40569_M9 [endoplasmic reticulum]

3436. KLMA_40569_ERNG_FLIV_NG_Mns1p_complex ER demanosylation I (KLMA_40569_ERNG_FLIV_NG_sec_Mns1p_complex)
   3 H2O[endoplasmic reticulum] + KLMA_40569_M9 [endoplasmic reticulum] => 3 D-mannose [endoplasmic reticulum] + KLMA_40569_M8 [endoplasmic reticulum]

3437. KLMA_40569_M8_COPII_TransM_ERGL1B_sec_Sec12p_Sar1p_Sec23p_Sec24p_Bet1p_Bos1p_complex Pre budding complex forming for soluble proteins (KLMA_40569_COPII_TransM_ERGL1B_sec_Sec12p_Sar1p_Sec23p_Sec24p_Bet1p_Bos1p_complex)
   H2O[endoplasmic reticulum] + GTP [endoplasmic reticulum] + KLMA_40569_M8 [endoplasmic reticulum] => H+[endoplasmic reticulum] + GDP [endoplasmic reticulum] + phosphate [endoplasmic reticulum] + KLMA_40569_M8_COP_coated [endoplasmic reticulum]

3438. KLMA_40569_M8_COPII_common_ERGLA_Sec12p_Sar1p_Sec23p_Sec24p_Erv29p COPII formation (KLMA_40569_COPII_ERGL_sec_Sec13p_Sec31p_Sec16p_Sed4p_Sec5p_Sec17p_complex)
   KLMA_40569_M8_COP_coated [endoplasmic reticulum] => KLMA 40569 M8 COP coated [cytoplasm]

3439. KLMA_40569_M8_COPII_common_ERGLA_Ypt1p_Uso1p_bug1p_Bet3p_Bet5p_Trs20p_Trs23p_Trs31p_Trs33p COPII fusion (KLMA_40569_COPII_ERGL_sec_Ypt1p_Uso1p_bug1p_Bet3p_Bet5p_Trs20p_Trs23p_Trs31p_Trs33p_complex)
   H2O [cytoplasm] + GTP [cytoplasm] + KLMA 40569 M8 COP coated [cytoplasm] => H+ [cytoplasm] + phosphate [cytoplasm] + GDP [cytoplasm] + KLMA 40569 M8[Golgi] [Golgi]

3440. KLMA 40569 M9 ERAD misfold sec Kar2p complex (KLMA_40569_misfold_ERAD_sec_Kar2p_complex)
   15 H2O[endoplasmic reticulum] + 15 ATP [endoplasmic reticulum] + KLMA_40569_M9 [endoplasmic reticulum] => 15 H+[endoplasmic reticulum] + 15 phosphate [endoplasmic reticulum] + 15 ADP [endoplasmic reticulum] + KLMA_40569_M9_misf [endoplasmic reticulum]

3441. KLMA_40569_M9_ER demanosylation_s_ERAD3A_sec_Mns1p_complex (KLMA_40569_ERAD3A_sec_Mns1p_complex)
   3 H2O[endoplasmic reticulum] + KLMA_40569_M9_misf_G1 [endoplasmic reticulum] => 3 D-mannose [endoplasmic reticulum] + KLMA_40569_M9_misf_G2 [endoplasmic reticulum]

3442. KLMA_40569_M9_ERNG_FL_NG_Htm1p_Pdi1P complex ER demanosylation (KLMA_40569_ERAD4A_sec_Mnl1p_Pdi1p_complex)
   3 H2O[endoplasmic reticulum] + KLMA_40569_M9_misf_G2 [endoplasmic reticulum] => 3 D-mannose [endoplasmic reticulum] + KLMA_40569_M9_misf_G3 [endoplasmic reticulum]

3443. KLMA 40569 M9 cycle accumulation sec acc kar2p complex (KLMA_40569_cycle_accumulation_sec_acc_Kar2p_complex)
   150 H2O[endoplasmic reticulum] + 150 ATP [endoplasmic reticulum] + KLMA_40569_M9_misf2 [endoplasmic reticulum] => 150 H+[endoplasmic reticulum] + 150 phosphate [endoplasmic reticulum] + 150 ADP [endoplasmic reticulum] + KLMA_40569_M9_misfolding_acc [endoplasmic reticulum]

3444. KLMA 40573 ERAD misfold sec Kar2p complex (KLMA_40573_misfold_ERAD_sec_Kar2p_complex)
   21 H2O[endoplasmic reticulum] + 21 ATP [endoplasmic reticulum] + KLMA_40573 [endoplasmic reticulum] => 21 H+[endoplasmic reticulum] + 21 phosphate [endoplasmic reticulum] + 21 ADP [endoplasmic reticulum] + KLMA_40573_misf [endoplasmic reticulum]

3445. KLMA 40573 cycle accumulation sec acc kar2p complex (KLMA_40573_cycle_accumulation_sec_acc_Kar2p_complex)
   210 H2O[endoplasmic reticulum] + 210 ATP [endoplasmic reticulum] + KLMA_40573_misf2 [endoplasmic reticulum] => 210 H+[endoplasmic reticulum] + 210 phosphate [endoplasmic reticulum] + 210 ADP [endoplasmic reticulum] + KLMA_40573_misfolding_acc [endoplasmic reticulum]

3446. KLMA_40573_COPII_TransM_ERGL1B_sec_Sec12p_Sar1p_Sec23p_Sec24p_Bet1p_Bos1p_complex Pre budding complex forming for soluble proteins (KLMA_40573_COPII_TransM_ERGL1B_sec_Sec12p_Sar1p_Sec23p_Sec24p_Bet1p_Bos1p_complex)
   H2O[endoplasmic reticulum] + GTP [endoplasmic reticulum] + KLMA_40573 [endoplasmic reticulum] => H+[endoplasmic reticulum] + GDP [endoplasmic reticulum] + phosphate [endoplasmic reticulum] + KLMA_40573_COP_coated [endoplasmic reticulum]

3447. KLMA_40573_COPII_common_ERGLA_Sec12p_Sar1p_Sec23p_Sec24p_Erv29p COPII formation (KLMA_40573_COPII_ERGL_sec_Sec13p_Sec31p_Sec16p_Sed4p_Sec5p_Sec17p_complex)
   KLMA_40573_COP_coated [endoplasmic reticulum] => KLMA 40573 COP coated [cytoplasm]

3448. KLMA_40573_COPII_common_ERGLA_Ypt1p_Uso1p_bug1p_Bet3p_Bet5p_Trs20p_Trs23p_Trs31p_Trs33p COPII fusion (KLMA_40573_COPII_ERGL_sec_Ypt1p_Uso1p_bug1p_Bet3p_Bet5p_Trs20p_Trs23p_Trs31p_Trs33p_complex)
   H2O [cytoplasm] + GTP [cytoplasm] + KLMA 40573 COP coated [cytoplasm] => H+ [cytoplasm] + phosphate [cytoplasm] + GDP [cytoplasm] + KLMA_40573[Golgi] [Golgi]

3449. KLMA_40583_ERNG_FLI_NG_Cwh41p_complex ER Glycan trimming I (KLMA_40583_ERNG_FLI_NG_sec_Cwh41p_complex)
   6 H2O[endoplasmic reticulum] + KLMA_40583_G3M9 [endoplasmic reticulum] => 6 D-glucose[endoplasmic reticulum] + KLMA_40583_G2M9 [endoplasmic reticulum]

3450. KLMA_40583_ERNG_FLII_NG_Rot2p_complex ER Glycan trimming II (KLMA_40583_ERNG_FLII_NG_sec_Rot2p_complex)
   6 H2O[endoplasmic reticulum] + KLMA_40583_G2M9 [endoplasmic reticulum] => 6 D-glucose[endoplasmic reticulum] + KLMA_40583_G1M9 [endoplasmic reticulum]

3451. KLMA_40583_ERNG_FLIII_NG_Rot2p_complex ER Glycan trimming III (KLMA_40583_ERNG_FLIII_NG_sec_Rot2p_complex)
   6 H2O[endoplasmic reticulum] + KLMA_40583_G1M9 [endoplasmic reticulum] => 6 D-glucose[endoplasmic reticulum] + KLMA_40583_M9 [endoplasmic reticulum]

3452. KLMA_40583_ERNG_FLIV_NG_Mns1p_complex ER demanosylation I (KLMA_40583_ERNG_FLIV_NG_sec_Mns1p_complex)
   6 H2O[endoplasmic reticulum] + KLMA_40583_M9 [endoplasmic reticulum] => 6 D-mannose [endoplasmic reticulum] + KLMA_40583_M8 [endoplasmic reticulum]

3453. KLMA_40583_M8_COPII_TransM_ERGL1B_sec_Sec12p_Sar1p_Sec23p_Sec24p_Bet1p_Bos1p_complex Pre budding complex forming for soluble proteins (KLMA_40583_COPII_TransM_ERGL1B_sec_Sec12p_Sar1p_Sec23p_Sec24p_Bet1p_Bos1p_complex)
   H2O[endoplasmic reticulum] + GTP [endoplasmic reticulum] + KLMA_40583_M8 [endoplasmic reticulum] => H+[endoplasmic reticulum] + GDP [endoplasmic reticulum] + phosphate [endoplasmic reticulum] + KLMA_40583_M8_COP_coated [endoplasmic reticulum]

3454. KLMA_40583_M8_COPII_common_ERGLA_Sec12p_Sar1p_Sec23p_Sec24p_Erv29p COPII formation (KLMA_40583_COPII_ERGL_sec_Sec13p_Sec31p_Sec16p_Sed4p_Sec5p_Sec17p_complex)
   KLMA_40583_M8_COP_coated [endoplasmic reticulum] => KLMA 40583 M8 COP coated [cytoplasm]

3455. KLMA_40583_M8_COPII_common_ERGLA_Ypt1p_Uso1p_bug1p_Bet3p_Bet5p_Trs20p_Trs23p_Trs31p_Trs33p COPII fusion (KLMA_40583_COPII_ERGL_sec_Ypt1p_Uso1p_bug1p_Bet3p_Bet5p_Trs20p_Trs23p_Trs31p_Trs33p_complex)
   H2O [cytoplasm] + GTP [cytoplasm] + KLMA 40583 M8 COP coated [cytoplasm] => H+ [cytoplasm] + phosphate [cytoplasm] + GDP [cytoplasm] + KLMA 40583 M8[Golgi] [Golgi]

3456. KLMA 40583 M9 ERAD misfold sec Kar2p complex (KLMA_40583_misfold_ERAD_sec_Kar2p_complex)
   14 H2O[endoplasmic reticulum] + 14 ATP [endoplasmic reticulum] + KLMA_40583_M9 [endoplasmic reticulum] => 14 H+[endoplasmic reticulum] + 14 phosphate [endoplasmic reticulum] + 14 ADP [endoplasmic reticulum] + KLMA_40583_M9_misf [endoplasmic reticulum]

3457. KLMA_40583_M9_ER demanosylation_s_ERAD3A_sec_Mns1p_complex (KLMA_40583_ERAD3A_sec_Mns1p_complex)
   6 H2O[endoplasmic reticulum] + KLMA_40583_M9_misf_G1 [endoplasmic reticulum] => 6 D-mannose [endoplasmic reticulum] + KLMA_40583_M9_misf_G2 [endoplasmic reticulum]

3458. KLMA_40583_M9_ERNG_FL_NG_Htm1p_Pdi1P complex ER demanosylation (KLMA_40583_ERAD4A_sec_Mnl1p_Pdi1p_complex)
   6 H2O[endoplasmic reticulum] + KLMA_40583_M9_misf_G2 [endoplasmic reticulum] => 6 D-mannose [endoplasmic reticulum] + KLMA_40583_M9_misf_G3 [endoplasmic reticulum]

3459. KLMA_10260_GPI_the luminal part of the protein is attached to a GPI anchor via a phosphoethanolaminethe luminal part of the protein is attached to a GPI anchor via a phosphoethanolamine_GPIR_complex (KLMA_10260_GPIRI_sec_GPIR_complex)
   6-O-2-O-((2-aminoethyl)phosphoryl)-alpha-D-mannosyl-(1-2)-{alpha-D-mannosyl-2-O-((2-aminoethyl)phosphoryl)-(1-2)-alpha-D-mannosyl-(1-6)-2-O-((2-aminoethyl)phosphoryl)-alpha-D-mannosyl-(1-4)-alpha-D-glucosaminyl}-O-acyl-1-phosphatidyl-1D-myo-inositol [endoplasmic reticulum] + KLMA_10260 [endoplasmic reticulum] => H2O[endoplasmic reticulum] + KLMA_10260_GPI_G1 [endoplasmic reticulum]

3460. KLMA_10260_GPI_removes the acyl chain from the inositol_Bst1p (KLMA_10260_GPIRII_sec_Bst1p_complex)
   KLMA_10260_GPI_G1 [endoplasmic reticulum] => palmitate [endoplasmic reticulum membrane] + KLMA_10260_GPI_G2 [endoplasmic reticulum]

3461. KLMA 40583 M9 cycle accumulation sec acc kar2p complex (KLMA_40583_cycle_accumulation_sec_acc_Kar2p_complex)
   140 H2O[endoplasmic reticulum] + 140 ATP [endoplasmic reticulum] + KLMA_40583_M9_misf2 [endoplasmic reticulum] => 140 H+[endoplasmic reticulum] + 140 phosphate [endoplasmic reticulum] + 140 ADP [endoplasmic reticulum] + KLMA_40583_M9_misfolding_acc [endoplasmic reticulum]

3462. KLMA_40592_ERNG_FLI_NG_Cwh41p_complex ER Glycan trimming I (KLMA_40592_ERNG_FLI_NG_sec_Cwh41p_complex)
   2 H2O[endoplasmic reticulum] + KLMA_40592_G3M9 [endoplasmic reticulum] => 2 D-glucose[endoplasmic reticulum] + KLMA_40592_G2M9 [endoplasmic reticulum]

3463. KLMA_40592_ERNG_FLII_NG_Rot2p_complex ER Glycan trimming II (KLMA_40592_ERNG_FLII_NG_sec_Rot2p_complex)
   2 H2O[endoplasmic reticulum] + KLMA_40592_G2M9 [endoplasmic reticulum] => 2 D-glucose[endoplasmic reticulum] + KLMA_40592_G1M9 [endoplasmic reticulum]

3464. KLMA_40592_ERNG_FLIII_NG_Rot2p_complex ER Glycan trimming III (KLMA_40592_ERNG_FLIII_NG_sec_Rot2p_complex)
   2 H2O[endoplasmic reticulum] + KLMA_40592_G1M9 [endoplasmic reticulum] => 2 D-glucose[endoplasmic reticulum] + KLMA_40592_M9 [endoplasmic reticulum]

3465. KLMA_40592_ERNG_FLIV_NG_Mns1p_complex ER demanosylation I (KLMA_40592_ERNG_FLIV_NG_sec_Mns1p_complex)
   2 H2O[endoplasmic reticulum] + KLMA_40592_M9 [endoplasmic reticulum] => 2 D-mannose [endoplasmic reticulum] + KLMA_40592_M8 [endoplasmic reticulum]

3466. KLMA_40592_M8_COPII_TransM_ERGL1B_sec_Sec12p_Sar1p_Sec23p_Sec24p_Bet1p_Bos1p_complex Pre budding complex forming for soluble proteins (KLMA_40592_COPII_TransM_ERGL1B_sec_Sec12p_Sar1p_Sec23p_Sec24p_Bet1p_Bos1p_complex)
   H2O[endoplasmic reticulum] + GTP [endoplasmic reticulum] + KLMA_40592_M8 [endoplasmic reticulum] => H+[endoplasmic reticulum] + GDP [endoplasmic reticulum] + phosphate [endoplasmic reticulum] + KLMA_40592_M8_COP_coated [endoplasmic reticulum]

3467. KLMA_40592_M8_COPII_common_ERGLA_Sec12p_Sar1p_Sec23p_Sec24p_Erv29p COPII formation (KLMA_40592_COPII_ERGL_sec_Sec13p_Sec31p_Sec16p_Sed4p_Sec5p_Sec17p_complex)
   KLMA_40592_M8_COP_coated [endoplasmic reticulum] => KLMA 40592 M8 COP coated [cytoplasm]

3468. KLMA_40592_M8_COPII_common_ERGLA_Ypt1p_Uso1p_bug1p_Bet3p_Bet5p_Trs20p_Trs23p_Trs31p_Trs33p COPII fusion (KLMA_40592_COPII_ERGL_sec_Ypt1p_Uso1p_bug1p_Bet3p_Bet5p_Trs20p_Trs23p_Trs31p_Trs33p_complex)
   H2O [cytoplasm] + GTP [cytoplasm] + KLMA 40592 M8 COP coated [cytoplasm] => H+ [cytoplasm] + phosphate [cytoplasm] + GDP [cytoplasm] + KLMA 40592 M8[Golgi] [Golgi]

3469. KLMA 40592 M9 ERAD misfold sec Kar2p complex (KLMA_40592_misfold_ERAD_sec_Kar2p_complex)
   8 H2O[endoplasmic reticulum] + 8 ATP [endoplasmic reticulum] + KLMA_40592_M9 [endoplasmic reticulum] => 8 H+[endoplasmic reticulum] + 8 phosphate [endoplasmic reticulum] + 8 ADP [endoplasmic reticulum] + KLMA_40592_M9_misf [endoplasmic reticulum]

3470. KLMA_40592_M9_ER demanosylation_s_ERAD3A_sec_Mns1p_complex (KLMA_40592_ERAD3A_sec_Mns1p_complex)
   2 H2O[endoplasmic reticulum] + KLMA_40592_M9_misf_G1 [endoplasmic reticulum] => 2 D-mannose [endoplasmic reticulum] + KLMA_40592_M9_misf_G2 [endoplasmic reticulum]

3471. KLMA_40592_M9_ERNG_FL_NG_Htm1p_Pdi1P complex ER demanosylation (KLMA_40592_ERAD4A_sec_Mnl1p_Pdi1p_complex)
   2 H2O[endoplasmic reticulum] + KLMA_40592_M9_misf_G2 [endoplasmic reticulum] => 2 D-mannose [endoplasmic reticulum] + KLMA_40592_M9_misf_G3 [endoplasmic reticulum]

3472. KLMA 40592 M9 cycle accumulation sec acc kar2p complex (KLMA_40592_cycle_accumulation_sec_acc_Kar2p_complex)
   80 H2O[endoplasmic reticulum] + 80 ATP [endoplasmic reticulum] + KLMA_40592_M9_misf2 [endoplasmic reticulum] => 80 H+[endoplasmic reticulum] + 80 phosphate [endoplasmic reticulum] + 80 ADP [endoplasmic reticulum] + KLMA_40592_M9_misfolding_acc [endoplasmic reticulum]

3473. KLMA_40627_ERNG_FLI_NG_Cwh41p_complex ER Glycan trimming I (KLMA_40627_ERNG_FLI_NG_sec_Cwh41p_complex)
   3 H2O[endoplasmic reticulum] + KLMA_40627_G3M9 [endoplasmic reticulum] => 3 D-glucose[endoplasmic reticulum] + KLMA_40627_G2M9 [endoplasmic reticulum]

3474. KLMA_40627_ERNG_FLII_NG_Rot2p_complex ER Glycan trimming II (KLMA_40627_ERNG_FLII_NG_sec_Rot2p_complex)
   3 H2O[endoplasmic reticulum] + KLMA_40627_G2M9 [endoplasmic reticulum] => 3 D-glucose[endoplasmic reticulum] + KLMA_40627_G1M9 [endoplasmic reticulum]

3475. KLMA_40627_ERNG_FLIII_NG_Rot2p_complex ER Glycan trimming III (KLMA_40627_ERNG_FLIII_NG_sec_Rot2p_complex)
   3 H2O[endoplasmic reticulum] + KLMA_40627_G1M9 [endoplasmic reticulum] => 3 D-glucose[endoplasmic reticulum] + KLMA_40627_M9 [endoplasmic reticulum]

3476. KLMA_40627_ERNG_FLIV_NG_Mns1p_complex ER demanosylation I (KLMA_40627_ERNG_FLIV_NG_sec_Mns1p_complex)
   3 H2O[endoplasmic reticulum] + KLMA_40627_M9 [endoplasmic reticulum] => 3 D-mannose [endoplasmic reticulum] + KLMA_40627_M8 [endoplasmic reticulum]

3477. KLMA_40627_M8_COPII_TransM_ERGL1B_sec_Sec12p_Sar1p_Sec23p_Sec24p_Bet1p_Bos1p_complex Pre budding complex forming for soluble proteins (KLMA_40627_COPII_TransM_ERGL1B_sec_Sec12p_Sar1p_Sec23p_Sec24p_Bet1p_Bos1p_complex)
   H2O[endoplasmic reticulum] + GTP [endoplasmic reticulum] + KLMA_40627_M8 [endoplasmic reticulum] => H+[endoplasmic reticulum] + GDP [endoplasmic reticulum] + phosphate [endoplasmic reticulum] + KLMA_40627_M8_COP_coated [endoplasmic reticulum]

3478. KLMA_40627_M8_COPII_common_ERGLA_Sec12p_Sar1p_Sec23p_Sec24p_Erv29p COPII formation (KLMA_40627_COPII_ERGL_sec_Sec13p_Sec31p_Sec16p_Sed4p_Sec5p_Sec17p_complex)
   KLMA_40627_M8_COP_coated [endoplasmic reticulum] => KLMA 40627 M8 COP coated [cytoplasm]

3479. KLMA_40627_M8_COPII_common_ERGLA_Ypt1p_Uso1p_bug1p_Bet3p_Bet5p_Trs20p_Trs23p_Trs31p_Trs33p COPII fusion (KLMA_40627_COPII_ERGL_sec_Ypt1p_Uso1p_bug1p_Bet3p_Bet5p_Trs20p_Trs23p_Trs31p_Trs33p_complex)
   H2O [cytoplasm] + GTP [cytoplasm] + KLMA 40627 M8 COP coated [cytoplasm] => H+ [cytoplasm] + phosphate [cytoplasm] + GDP [cytoplasm] + KLMA 40627 M8[Golgi] [Golgi]

3480. KLMA 40627 M9 ERAD misfold sec Kar2p complex (KLMA_40627_misfold_ERAD_sec_Kar2p_complex)
   16 H2O[endoplasmic reticulum] + 16 ATP [endoplasmic reticulum] + KLMA_40627_M9 [endoplasmic reticulum] => 16 H+[endoplasmic reticulum] + 16 phosphate [endoplasmic reticulum] + 16 ADP [endoplasmic reticulum] + KLMA_40627_M9_misf [endoplasmic reticulum]

3481. KLMA_40627_M9_ER demanosylation_s_ERAD3A_sec_Mns1p_complex (KLMA_40627_ERAD3A_sec_Mns1p_complex)
   3 H2O[endoplasmic reticulum] + KLMA_40627_M9_misf_G1 [endoplasmic reticulum] => 3 D-mannose [endoplasmic reticulum] + KLMA_40627_M9_misf_G2 [endoplasmic reticulum]

3482. KLMA_40627_M9_ERNG_FL_NG_Htm1p_Pdi1P complex ER demanosylation (KLMA_40627_ERAD4A_sec_Mnl1p_Pdi1p_complex)
   3 H2O[endoplasmic reticulum] + KLMA_40627_M9_misf_G2 [endoplasmic reticulum] => 3 D-mannose [endoplasmic reticulum] + KLMA_40627_M9_misf_G3 [endoplasmic reticulum]

3483. KLMA 40627 M9 cycle accumulation sec acc kar2p complex (KLMA_40627_cycle_accumulation_sec_acc_Kar2p_complex)
   160 H2O[endoplasmic reticulum] + 160 ATP [endoplasmic reticulum] + KLMA_40627_M9_misf2 [endoplasmic reticulum] => 160 H+[endoplasmic reticulum] + 160 phosphate [endoplasmic reticulum] + 160 ADP [endoplasmic reticulum] + KLMA_40627_M9_misfolding_acc [endoplasmic reticulum]

3484. KLMA_50001_ERNG_FLI_NG_Cwh41p_complex ER Glycan trimming I (KLMA_50001_ERNG_FLI_NG_sec_Cwh41p_complex)
   3 H2O[endoplasmic reticulum] + KLMA_50001_G3M9 [endoplasmic reticulum] => 3 D-glucose[endoplasmic reticulum] + KLMA_50001_G2M9 [endoplasmic reticulum]

3485. KLMA_50001_ERNG_FLII_NG_Rot2p_complex ER Glycan trimming II (KLMA_50001_ERNG_FLII_NG_sec_Rot2p_complex)
   3 H2O[endoplasmic reticulum] + KLMA_50001_G2M9 [endoplasmic reticulum] => 3 D-glucose[endoplasmic reticulum] + KLMA_50001_G1M9 [endoplasmic reticulum]

3486. KLMA_50001_ERNG_FLIII_NG_Rot2p_complex ER Glycan trimming III (KLMA_50001_ERNG_FLIII_NG_sec_Rot2p_complex)
   3 H2O[endoplasmic reticulum] + KLMA_50001_G1M9 [endoplasmic reticulum] => 3 D-glucose[endoplasmic reticulum] + KLMA_50001_M9 [endoplasmic reticulum]

3487. KLMA_50001_ERNG_FLIV_NG_Mns1p_complex ER demanosylation I (KLMA_50001_ERNG_FLIV_NG_sec_Mns1p_complex)
   3 H2O[endoplasmic reticulum] + KLMA_50001_M9 [endoplasmic reticulum] => 3 D-mannose [endoplasmic reticulum] + KLMA_50001_M8 [endoplasmic reticulum]

3488. KLMA_50001_M8_COPII_TransM_ERGL1B_sec_Sec12p_Sar1p_Sec23p_Sec24p_Bet1p_Bos1p_complex Pre budding complex forming for soluble proteins (KLMA_50001_COPII_TransM_ERGL1B_sec_Sec12p_Sar1p_Sec23p_Sec24p_Bet1p_Bos1p_complex)
   H2O[endoplasmic reticulum] + GTP [endoplasmic reticulum] + KLMA_50001_M8 [endoplasmic reticulum] => H+[endoplasmic reticulum] + GDP [endoplasmic reticulum] + phosphate [endoplasmic reticulum] + KLMA_50001_M8_COP_coated [endoplasmic reticulum]

3489. KLMA_50001_M8_COPII_common_ERGLA_Sec12p_Sar1p_Sec23p_Sec24p_Erv29p COPII formation (KLMA_50001_COPII_ERGL_sec_Sec13p_Sec31p_Sec16p_Sed4p_Sec5p_Sec17p_complex)
   KLMA_50001_M8_COP_coated [endoplasmic reticulum] => KLMA 50001 M8 COP coated [cytoplasm]

3490. KLMA_50001_M8_COPII_common_ERGLA_Ypt1p_Uso1p_bug1p_Bet3p_Bet5p_Trs20p_Trs23p_Trs31p_Trs33p COPII fusion (KLMA_50001_COPII_ERGL_sec_Ypt1p_Uso1p_bug1p_Bet3p_Bet5p_Trs20p_Trs23p_Trs31p_Trs33p_complex)
   H2O [cytoplasm] + GTP [cytoplasm] + KLMA 50001 M8 COP coated [cytoplasm] => H+ [cytoplasm] + phosphate [cytoplasm] + GDP [cytoplasm] + KLMA 50001 M8[Golgi] [Golgi]

3491. KLMA 50001 M9 ERAD misfold sec Kar2p complex (KLMA_50001_misfold_ERAD_sec_Kar2p_complex)
   14 H2O[endoplasmic reticulum] + 14 ATP [endoplasmic reticulum] + KLMA_50001_M9 [endoplasmic reticulum] => 14 H+[endoplasmic reticulum] + 14 phosphate [endoplasmic reticulum] + 14 ADP [endoplasmic reticulum] + KLMA_50001_M9_misf [endoplasmic reticulum]

3492. KLMA_50001_M9_ER demanosylation_s_ERAD3A_sec_Mns1p_complex (KLMA_50001_ERAD3A_sec_Mns1p_complex)
   3 H2O[endoplasmic reticulum] + KLMA_50001_M9_misf_G1 [endoplasmic reticulum] => 3 D-mannose [endoplasmic reticulum] + KLMA_50001_M9_misf_G2 [endoplasmic reticulum]

3493. KLMA_50001_M9_ERNG_FL_NG_Htm1p_Pdi1P complex ER demanosylation (KLMA_50001_ERAD4A_sec_Mnl1p_Pdi1p_complex)
   3 H2O[endoplasmic reticulum] + KLMA_50001_M9_misf_G2 [endoplasmic reticulum] => 3 D-mannose [endoplasmic reticulum] + KLMA_50001_M9_misf_G3 [endoplasmic reticulum]

3494. KLMA 50001 M9 cycle accumulation sec acc kar2p complex (KLMA_50001_cycle_accumulation_sec_acc_Kar2p_complex)
   140 H2O[endoplasmic reticulum] + 140 ATP [endoplasmic reticulum] + KLMA_50001_M9_misf2 [endoplasmic reticulum] => 140 H+[endoplasmic reticulum] + 140 phosphate [endoplasmic reticulum] + 140 ADP [endoplasmic reticulum] + KLMA_50001_M9_misfolding_acc [endoplasmic reticulum]

3495. KLMA_50020_ERNG_FLI_NG_Cwh41p_complex ER Glycan trimming I (KLMA_50020_ERNG_FLI_NG_sec_Cwh41p_complex)
   7 H2O[endoplasmic reticulum] + KLMA_50020_G3M9 [endoplasmic reticulum] => 7 D-glucose[endoplasmic reticulum] + KLMA_50020_G2M9 [endoplasmic reticulum]

3496. KLMA_50020_ERNG_FLII_NG_Rot2p_complex ER Glycan trimming II (KLMA_50020_ERNG_FLII_NG_sec_Rot2p_complex)
   7 H2O[endoplasmic reticulum] + KLMA_50020_G2M9 [endoplasmic reticulum] => 7 D-glucose[endoplasmic reticulum] + KLMA_50020_G1M9 [endoplasmic reticulum]

3497. KLMA_50020_ERNG_FLIII_NG_Rot2p_complex ER Glycan trimming III (KLMA_50020_ERNG_FLIII_NG_sec_Rot2p_complex)
   7 H2O[endoplasmic reticulum] + KLMA_50020_G1M9 [endoplasmic reticulum] => 7 D-glucose[endoplasmic reticulum] + KLMA_50020_M9 [endoplasmic reticulum]

3498. KLMA_50020_ERNG_FLIV_NG_Mns1p_complex ER demanosylation I (KLMA_50020_ERNG_FLIV_NG_sec_Mns1p_complex)
   7 H2O[endoplasmic reticulum] + KLMA_50020_M9 [endoplasmic reticulum] => 7 D-mannose [endoplasmic reticulum] + KLMA_50020_M8 [endoplasmic reticulum]

3499. KLMA_50020_M8_COPII_TransM_ERGL1B_sec_Sec12p_Sar1p_Sec23p_Sec24p_Bet1p_Bos1p_complex Pre budding complex forming for soluble proteins (KLMA_50020_COPII_TransM_ERGL1B_sec_Sec12p_Sar1p_Sec23p_Sec24p_Bet1p_Bos1p_complex)
   H2O[endoplasmic reticulum] + GTP [endoplasmic reticulum] + KLMA_50020_M8 [endoplasmic reticulum] => H+[endoplasmic reticulum] + GDP [endoplasmic reticulum] + phosphate [endoplasmic reticulum] + KLMA_50020_M8_COP_coated [endoplasmic reticulum]

3500. KLMA_50020_M8_COPII_common_ERGLA_Sec12p_Sar1p_Sec23p_Sec24p_Erv29p COPII formation (KLMA_50020_COPII_ERGL_sec_Sec13p_Sec31p_Sec16p_Sed4p_Sec5p_Sec17p_complex)
   KLMA_50020_M8_COP_coated [endoplasmic reticulum] => KLMA 50020 M8 COP coated [cytoplasm]

3501. KLMA_50020_M8_COPII_common_ERGLA_Ypt1p_Uso1p_bug1p_Bet3p_Bet5p_Trs20p_Trs23p_Trs31p_Trs33p COPII fusion (KLMA_50020_COPII_ERGL_sec_Ypt1p_Uso1p_bug1p_Bet3p_Bet5p_Trs20p_Trs23p_Trs31p_Trs33p_complex)
   H2O [cytoplasm] + GTP [cytoplasm] + KLMA 50020 M8 COP coated [cytoplasm] => H+ [cytoplasm] + phosphate [cytoplasm] + GDP [cytoplasm] + KLMA 50020 M8[Golgi] [Golgi]

3502. KLMA 50020 M9 ERAD misfold sec Kar2p complex (KLMA_50020_misfold_ERAD_sec_Kar2p_complex)
   16 H2O[endoplasmic reticulum] + 16 ATP [endoplasmic reticulum] + KLMA_50020_M9 [endoplasmic reticulum] => 16 H+[endoplasmic reticulum] + 16 phosphate [endoplasmic reticulum] + 16 ADP [endoplasmic reticulum] + KLMA_50020_M9_misf [endoplasmic reticulum]

3503. KLMA_50020_M9_ER demanosylation_s_ERAD3A_sec_Mns1p_complex (KLMA_50020_ERAD3A_sec_Mns1p_complex)
   7 H2O[endoplasmic reticulum] + KLMA_50020_M9_misf_G1 [endoplasmic reticulum] => 7 D-mannose [endoplasmic reticulum] + KLMA_50020_M9_misf_G2 [endoplasmic reticulum]

3504. KLMA_50020_M9_ERNG_FL_NG_Htm1p_Pdi1P complex ER demanosylation (KLMA_50020_ERAD4A_sec_Mnl1p_Pdi1p_complex)
   7 H2O[endoplasmic reticulum] + KLMA_50020_M9_misf_G2 [endoplasmic reticulum] => 7 D-mannose [endoplasmic reticulum] + KLMA_50020_M9_misf_G3 [endoplasmic reticulum]

3505. KLMA 50020 M9 cycle accumulation sec acc kar2p complex (KLMA_50020_cycle_accumulation_sec_acc_Kar2p_complex)
   160 H2O[endoplasmic reticulum] + 160 ATP [endoplasmic reticulum] + KLMA_50020_M9_misf2 [endoplasmic reticulum] => 160 H+[endoplasmic reticulum] + 160 phosphate [endoplasmic reticulum] + 160 ADP [endoplasmic reticulum] + KLMA_50020_M9_misfolding_acc [endoplasmic reticulum]

3506. KLMA_50032_OG_M1_ERNG_FLI_NG_Cwh41p_complex ER Glycan trimming I (KLMA_50032_ERNG_FLI_NG_sec_Cwh41p_complex)
   2 H2O[endoplasmic reticulum] + KLMA_50032_OG_M1_G3M9 [endoplasmic reticulum] => 2 D-glucose[endoplasmic reticulum] + KLMA_50032_OG_M1_G2M9 [endoplasmic reticulum]

3507. KLMA_50032_OG_M1_ERNG_FLII_NG_Rot2p_complex ER Glycan trimming II (KLMA_50032_ERNG_FLII_NG_sec_Rot2p_complex)
   2 H2O[endoplasmic reticulum] + KLMA_50032_OG_M1_G2M9 [endoplasmic reticulum] => 2 D-glucose[endoplasmic reticulum] + KLMA_50032_OG_M1_G1M9 [endoplasmic reticulum]

3508. KLMA_50032_OG_M1_ERNG_FLIII_NG_Rot2p_complex ER Glycan trimming III (KLMA_50032_ERNG_FLIII_NG_sec_Rot2p_complex)
   2 H2O[endoplasmic reticulum] + KLMA_50032_OG_M1_G1M9 [endoplasmic reticulum] => 2 D-glucose[endoplasmic reticulum] + KLMA_50032_OG_M1_M9 [endoplasmic reticulum]

3509. KLMA_50032_OG_M1_ERNG_FLIV_NG_Mns1p_complex ER demanosylation I (KLMA_50032_ERNG_FLIV_NG_sec_Mns1p_complex)
   2 H2O[endoplasmic reticulum] + KLMA_50032_OG_M1_M9 [endoplasmic reticulum] => 2 D-mannose [endoplasmic reticulum] + KLMA_50032_OG_M1_M8 [endoplasmic reticulum]

3510. KLMA_50032_OG_M1_M8_COPII_TransM_ERGL1B_sec_Sec12p_Sar1p_Sec23p_Sec24p_Bet1p_Bos1p_complex Pre budding complex forming for soluble proteins (KLMA_50032_COPII_TransM_ERGL1B_sec_Sec12p_Sar1p_Sec23p_Sec24p_Bet1p_Bos1p_complex)
   H2O[endoplasmic reticulum] + GTP [endoplasmic reticulum] + KLMA_50032_OG_M1_M8 [endoplasmic reticulum] => H+[endoplasmic reticulum] + GDP [endoplasmic reticulum] + phosphate [endoplasmic reticulum] + KLMA_50032_OG_M1_M8_COP_coated [endoplasmic reticulum]

3511. KLMA_50032_OG_M1_M8_COPII_common_ERGLA_Sec12p_Sar1p_Sec23p_Sec24p_Erv29p COPII formation (KLMA_50032_COPII_ERGL_sec_Sec13p_Sec31p_Sec16p_Sed4p_Sec5p_Sec17p_complex)
   KLMA_50032_OG_M1_M8_COP_coated [endoplasmic reticulum] => KLMA 50032 OG M1 M8 COP coated [cytoplasm]

3512. KLMA_50032_OG_M1_M8_COPII_common_ERGLA_Ypt1p_Uso1p_bug1p_Bet3p_Bet5p_Trs20p_Trs23p_Trs31p_Trs33p COPII fusion (KLMA_50032_COPII_ERGL_sec_Ypt1p_Uso1p_bug1p_Bet3p_Bet5p_Trs20p_Trs23p_Trs31p_Trs33p_complex)
   H2O [cytoplasm] + GTP [cytoplasm] + KLMA 50032 OG M1 M8 COP coated [cytoplasm] => H+ [cytoplasm] + phosphate [cytoplasm] + GDP [cytoplasm] + KLMA 50032 OG M1 M8[Golgi] [Golgi]

3513. KLMA 50032 OG M1 M9 ERAD misfold sec Kar2p complex (KLMA_50032_misfold_ERAD_sec_Kar2p_complex)
   14 H2O[endoplasmic reticulum] + 14 ATP [endoplasmic reticulum] + KLMA_50032_OG_M1_M9 [endoplasmic reticulum] => 14 H+[endoplasmic reticulum] + 14 phosphate [endoplasmic reticulum] + 14 ADP [endoplasmic reticulum] + KLMA_50032_OG_M1_M9_misf [endoplasmic reticulum]

3514. KLMA_50032_OG_M1_M9_ER demanosylation_s_ERAD3A_sec_Mns1p_complex (KLMA_50032_ERAD3A_sec_Mns1p_complex)
   2 H2O[endoplasmic reticulum] + KLMA_50032_OG_M1_M9_misf_G1 [endoplasmic reticulum] => 2 D-mannose [endoplasmic reticulum] + KLMA_50032_OG_M1_M9_misf_G2 [endoplasmic reticulum]

3515. KLMA_50032_OG_M1_M9_ERNG_FL_NG_Htm1p_Pdi1P complex ER demanosylation (KLMA_50032_ERAD4A_sec_Mnl1p_Pdi1p_complex)
   2 H2O[endoplasmic reticulum] + KLMA_50032_OG_M1_M9_misf_G2 [endoplasmic reticulum] => 2 D-mannose [endoplasmic reticulum] + KLMA_50032_OG_M1_M9_misf_G3 [endoplasmic reticulum]

3516. KLMA 50032 OG M1 M9 cycle accumulation sec acc kar2p complex (KLMA_50032_cycle_accumulation_sec_acc_Kar2p_complex)
   140 H2O[endoplasmic reticulum] + 140 ATP [endoplasmic reticulum] + KLMA_50032_OG_M1_M9_misf2 [endoplasmic reticulum] => 140 H+[endoplasmic reticulum] + 140 phosphate [endoplasmic reticulum] + 140 ADP [endoplasmic reticulum] + KLMA_50032_OG_M1_M9_misfolding_acc [endoplasmic reticulum]

3517. KLMA 50040 ERAD misfold sec Kar2p complex (KLMA_50040_misfold_ERAD_sec_Kar2p_complex)
   15 H2O[endoplasmic reticulum] + 15 ATP [endoplasmic reticulum] + KLMA_50040 [endoplasmic reticulum] => 15 H+[endoplasmic reticulum] + 15 phosphate [endoplasmic reticulum] + 15 ADP [endoplasmic reticulum] + KLMA_50040_misf [endoplasmic reticulum]

3518. KLMA 50040 cycle accumulation sec acc kar2p complex (KLMA_50040_cycle_accumulation_sec_acc_Kar2p_complex)
   150 H2O[endoplasmic reticulum] + 150 ATP [endoplasmic reticulum] + KLMA_50040_misf2 [endoplasmic reticulum] => 150 H+[endoplasmic reticulum] + 150 phosphate [endoplasmic reticulum] + 150 ADP [endoplasmic reticulum] + KLMA_50040_misfolding_acc [endoplasmic reticulum]

3519. KLMA_50040_COPII_TransM_ERGL1B_sec_Sec12p_Sar1p_Sec23p_Sec24p_Bet1p_Bos1p_complex Pre budding complex forming for soluble proteins (KLMA_50040_COPII_TransM_ERGL1B_sec_Sec12p_Sar1p_Sec23p_Sec24p_Bet1p_Bos1p_complex)
   H2O[endoplasmic reticulum] + GTP [endoplasmic reticulum] + KLMA_50040 [endoplasmic reticulum] => H+[endoplasmic reticulum] + GDP [endoplasmic reticulum] + phosphate [endoplasmic reticulum] + KLMA_50040_COP_coated [endoplasmic reticulum]

3520. KLMA_50040_COPII_common_ERGLA_Sec12p_Sar1p_Sec23p_Sec24p_Erv29p COPII formation (KLMA_50040_COPII_ERGL_sec_Sec13p_Sec31p_Sec16p_Sed4p_Sec5p_Sec17p_complex)
   KLMA_50040_COP_coated [endoplasmic reticulum] => KLMA 50040 COP coated [cytoplasm]

3521. KLMA_50040_COPII_common_ERGLA_Ypt1p_Uso1p_bug1p_Bet3p_Bet5p_Trs20p_Trs23p_Trs31p_Trs33p COPII fusion (KLMA_50040_COPII_ERGL_sec_Ypt1p_Uso1p_bug1p_Bet3p_Bet5p_Trs20p_Trs23p_Trs31p_Trs33p_complex)
   H2O [cytoplasm] + GTP [cytoplasm] + KLMA 50040 COP coated [cytoplasm] => H+ [cytoplasm] + phosphate [cytoplasm] + GDP [cytoplasm] + KLMA_50040[Golgi] [Golgi]

3522. KLMA_10689_GPI_the luminal part of the protein is attached to a GPI anchor via a phosphoethanolaminethe luminal part of the protein is attached to a GPI anchor via a phosphoethanolamine_GPIR_complex (KLMA_10689_GPIRI_sec_GPIR_complex)
   6-O-2-O-((2-aminoethyl)phosphoryl)-alpha-D-mannosyl-(1-2)-{alpha-D-mannosyl-2-O-((2-aminoethyl)phosphoryl)-(1-2)-alpha-D-mannosyl-(1-6)-2-O-((2-aminoethyl)phosphoryl)-alpha-D-mannosyl-(1-4)-alpha-D-glucosaminyl}-O-acyl-1-phosphatidyl-1D-myo-inositol [endoplasmic reticulum] + KLMA_10689 [endoplasmic reticulum] => H2O[endoplasmic reticulum] + KLMA_10689_GPI_G1 [endoplasmic reticulum]

3523. KLMA_10689_GPI_removes the acyl chain from the inositol_Bst1p (KLMA_10689_GPIRII_sec_Bst1p_complex)
   KLMA_10689_GPI_G1 [endoplasmic reticulum] => palmitate [endoplasmic reticulum membrane] + KLMA_10689_GPI_G2 [endoplasmic reticulum]

3524. KLMA 50049 ERAD misfold sec Kar2p complex (KLMA_50049_misfold_ERAD_sec_Kar2p_complex)
   15 H2O[endoplasmic reticulum] + 15 ATP [endoplasmic reticulum] + KLMA_50049 [endoplasmic reticulum] => 15 H+[endoplasmic reticulum] + 15 phosphate [endoplasmic reticulum] + 15 ADP [endoplasmic reticulum] + KLMA_50049_misf [endoplasmic reticulum]

3525. KLMA 50049 cycle accumulation sec acc kar2p complex (KLMA_50049_cycle_accumulation_sec_acc_Kar2p_complex)
   150 H2O[endoplasmic reticulum] + 150 ATP [endoplasmic reticulum] + KLMA_50049_misf2 [endoplasmic reticulum] => 150 H+[endoplasmic reticulum] + 150 phosphate [endoplasmic reticulum] + 150 ADP [endoplasmic reticulum] + KLMA_50049_misfolding_acc [endoplasmic reticulum]